One subsystem of EMBL GEMs Cellulosimicrobium cellulans JZ5, a genome-scale metabolic model of Cellulosimicrobium cellulans JZ5: 56 reactions and 12 genes.
The model file names no subsystems; reactions are grouped by the subsystem or pathway that their identifiers have in BiGG, VMH, KEGG or MetaCyc, so a group may be only a fragment of its pathway.

- 2-Acyl-sn-glycero-3-phosphoethanolamine (n-C12:0) + ATP + Dodecanoate (n-C12:0) → AMP + Phosphatidylethanolamine (didodecanoyl, n-C12:0) + Diphosphate in the cytosol. 2-acyl-glycerophospho-ethanolamine acyltransferase (n-C12:0), no gene assigned.
- 2-Acyl-sn-glycero-3-phosphoethanolamine (n-C14:0) + ATP + Tetradecanoate (n-C14:0) → AMP + Phosphatidylethanolamine (ditetradecanoyl, n-C14:0) + Diphosphate in the cytosol. 2-acyl-glycerophospho-ethanolamine acyltransferase (n-C14:0), no gene assigned.
- 2-Acyl-sn-glycero-3-phosphoethanolamine (n-C14:1) + ATP + Tetradecenoate (n-C14:1) → AMP + Phosphatidylethanolamine (ditetradec-7-enoyl, n-C14:1) + Diphosphate in the cytosol. 2-acyl-glycerophospho-ethanolamine acyltransferase (n-C14:1), no gene assigned.
- 2-Acyl-sn-glycero-3-phosphoethanolamine (n-C16:1) + ATP + Hexadecenoate (n-C16:1) → AMP + Phosphatidylethanolamine (dihexadec-9enoyl, n-C16:1) + Diphosphate in the cytosol. 2-acyl-glycerophospho-ethanolamine acyltransferase (n-C16:1), no gene assigned.
- 2-Acyl-sn-glycero-3-phosphoethanolamine (n-C18:0) + ATP + Octadecanoate (n-C18:0) → AMP + Phosphatidylethanolamine (dioctadecanoyl, n-C18:0) + Diphosphate in the cytosol. 2-acyl-glycerophospho-ethanolamine acyltransferase (n-C18:0) (EC 2.3.1.40), no gene assigned.
- 2-Acyl-sn-glycero-3-phosphoglycerol (n-C12:0) + ATP + Dodecanoate (n-C12:0) → AMP + Phosphatidylglycerol (didodecanoyl, n-C12:0) + Diphosphate in the cytosol. 2-acyl-glycerophospho-glycerol acyltransferase (n-C12:0), no gene assigned.
- 2-Acyl-sn-glycero-3-phosphoglycerol (n-C14:0) + ATP + Tetradecanoate (n-C14:0) → AMP + Phosphatidylglycerol (ditetradecanoyl, n-C14:0) + Diphosphate in the cytosol. 2-acyl-glycerophospho-glycerol acyltransferase (n-C14:0), no gene assigned.
- 2-Acyl-sn-glycero-3-phosphoglycerol (n-C14:1) + ATP + Tetradecenoate (n-C14:1) → AMP + Phosphatidylglycerol (ditetradec-7-enoyl, n-C14:1) + Diphosphate in the cytosol. 2-acyl-glycerophospho-glycerol acyltransferase (n-C14:1), no gene assigned.
- H+ + Cis-octadec-11-enoyl-[acyl-carrier protein] (n-C18:1) + Phosphate → Acyl carrier protein + Octadecanoyl-phosphate (n-C18:1) in the cytosol. Acyl-(acyl carrier protein):phosphate acyltransferase (C18:1), no gene assigned.
- H2O + Octadecanoyl-phosphate (n-C18:1) → 2 H+ + Octadecenoate (n-C18:1) + Phosphate in the cytosol. Acylphosphatase (C18:1), encoded by WP_083260098.1.
- 2-Acyl-sn-glycero-3-phosphoethanolamine (n-C18:1) + ATP + Octadecenoate (n-C18:1) → AMP + Phosphatidylethanolamine (dioctadec-11-enoyl, n-C18:1) + Diphosphate in the cytosol. 2-acyl-glycerophospho-ethanolamine acyltransferase (n-C18:1), no gene assigned.
- Acetol + H+ + NADH → (R)-Propane-1,2-diol + NAD+ in the cytosol. Aldose reductase (acetol), no gene assigned.
- 1,2-Diacyl-sn-glycerol (didodecanoyl, n-C12:0) + ATP → ADP + H+ + 1,2-didodecanoyl-sn-glycerol 3-phosphate in the cytosol. Diacylglycerol kinase (n-C12:0), encoded by WP_069387851.1.
- 1,2-Diacyl-sn-glycerol (ditetradec-7-enoyl, n-C14:1) + ATP → ADP + H+ + 1,2-ditetradec-7-enoyl-sn-glycerol 3-phosphate in the cytosol. Diacylglycerol kinase (n-C14:1), encoded by WP_069387851.1.
- 1,2-Diacyl-sn-glycerol (dihexadecanoyl, n-C16:0) + ATP → ADP + H+ + 1,2-dihexadecanoyl-sn-glycerol 3-phosphate in the cytosol. Diacylglycerol kinase (n-C16:0) (EC 2.7.1.107), encoded by WP_069387851.1.
- CTP + H+ + 1,2-dihexadecanoyl-sn-glycerol 3-phosphate → CDP-1,2-dihexadecanoylglycerol + Diphosphate in the cytosol. CDP-diacylglycerol synthetase (n-C16:0) (EC 2.7.7.41), encoded by WP_083259878.1.
- CDP-1,2-dihexadecanoylglycerol + Glycerol 3-phosphate → CMP + H+ + Phosphatidylglycerophosphate (dihexadecanoyl, n-C16:0) in the cytosol. Phosphatidylglycerol synthase (n-C16:0) (EC 2.7.8.5), encoded by WP_069386506.1 or WP_069387205.1.
- H2O + Phosphatidylglycerophosphate (dihexadecanoyl, n-C16:0) → Phosphatidylglycerol (dihexadecanoyl, n-C16:0) + Phosphate in the cytosol. Phosphatidylglycerol phosphate phosphatase (n-C16:0) (EC 3.1.3.27), no gene assigned.
- 1,2-Diacyl-sn-glycerol (dihexadec-9-enoyl, n-C16:1) + ATP → ADP + H+ + 1,2-dihexadec-9-enoyl-sn-glycerol 3-phosphate in the cytosol. Diacylglycerol kinase (n-C16:1), encoded by WP_069387851.1.
- CTP + H+ + 1,2-dihexadec-9-enoyl-sn-glycerol 3-phosphate → CDP-1,2-dihexadec-9-enoylglycerol + Diphosphate in the cytosol. CDP-diacylglycerol synthetase (n-C16:1) (EC 2.7.7.41), no gene assigned.
- CDP-1,2-dihexadec-9-enoylglycerol + Glycerol 3-phosphate → CMP + H+ + Phosphatidylglycerophosphate (dihexadec-9-enoyl, n-C16:1) in the cytosol. Phosphatidylglycerol synthase (n-C16:1) (EC 2.7.8.5), no gene assigned.
- H2O + Phosphatidylglycerophosphate (dihexadec-9-enoyl, n-C16:1) → Phosphatidylglycerol (dihexadec-9-enoyl, n-C16:1) + Phosphate in the cytosol. Phosphatidylglycerol phosphate phosphatase (n-C16:1) (EC 3.1.3.27), no gene assigned.
- 1,2-Diacyl-sn-glycerol (dioctadec-11-enoyl, n-C18:1) + ATP → ADP + H+ + 1,2-dioctadec-11-enoyl-sn-glycerol 3-phosphate in the cytosol. Diacylglycerol kinase (n-C18:1), encoded by WP_069387851.1.
- CTP + H+ + 1,2-dioctadec-11-enoyl-sn-glycerol 3-phosphate → CDP-1,2-dioctadec-11-enoylglycerol + Diphosphate in the cytosol. CDP-diacylglycerol synthetase (n-C18:1) (EC 2.7.7.41), no gene assigned.
- CDP-1,2-dioctadec-11-enoylglycerol + Glycerol 3-phosphate → CMP + H+ + Phosphatidylglycerophosphate (dioctadec-11-enoyl, n-C18:1) in the cytosol. Phosphatidylglycerol synthase (n-C18:1) (EC 2.7.8.5), no gene assigned.
- H2O + Phosphatidylglycerophosphate (dioctadec-11-enoyl, n-C18:1) → Phosphatidylglycerol (dioctadec-11-enoyl, n-C18:1) + Phosphate in the cytosol. Phosphatidylglycerol phosphate phosphatase (n-C18:1) (EC 3.1.3.27), no gene assigned.
- Sn-Glycero-3-phosphoethanolamine + H2O → Ethanolamine + Glycerol 3-phosphate + H+ in the cytosol. Glycerophosphodiester phosphodiesterase (Glycerophosphoethanolamine) (EC 3.1.4.46), encoded by WP_069385560.1 or WP_069387658.1 or WP_069387802.1.
- Glycerol 3-phosphate + Palmitoyl-ACP (n-C16:0ACP) → 1-hexadecanoyl-sn-glycerol 3-phosphate + Acyl carrier protein in the cytosol. Glycerol-3-phosphate acyltransferase (C16:0) (EC 2.3.1.15), no gene assigned.
- 1-hexadecanoyl-sn-glycerol 3-phosphate + Palmitoyl-ACP (n-C16:0ACP) → Acyl carrier protein + 1,2-dihexadecanoyl-sn-glycerol 3-phosphate in the cytosol. 1-hexadecanoyl-sn-glycerol 3-phosphate O-acyltransferase (n-C16:0) (EC 2.3.1.51), encoded by WP_069386832.1.
- Glycerol 3-phosphate + NAD+ ⇌ Dihydroxyacetone phosphate + H+ + NADH in the cytosol. Glycerol-3-phosphate dehydrogenase (NAD) (EC 1.1.1.94), encoded by WP_069385296.1 or WP_069387718.1.
- 2-Acyl-sn-glycero-3-phosphoglycerol (n-C16:0) + H2O → Glycerophosphoglycerol + H+ + Hexadecanoate (n-C16:0) in the cytosol. Lysophospholipase L2 (2-acylglycerophosphoglycerol, n-C16:0), no gene assigned.
- Glycerophosphoglycerol + H2O → Glycerol + Glycerol 3-phosphate + H+ in the cytosol. Glycerophosphodiester phosphodiesterase (Glycerophosphoglycerol) (EC 3.1.4.46), encoded by WP_069385560.1 or WP_069387802.1.
- 2-Acyl-sn-glycero-3-phosphoethanolamine (n-C16:0) + ATP + Hexadecanoate (n-C16:0) → AMP + Phosphatidylethanolamine (dihexadecanoyl, n-C16:0) + Diphosphate in the cytosol. 2-acyl-glycerophospho-ethanolamine acyltransferase (n-C16:0) (EC 2.3.1.40), no gene assigned.
- H2O + 1,2-didodecanoyl-sn-glycerol 3-phosphate → 1,2-Diacyl-sn-glycerol (didodecanoyl, n-C12:0) + Phosphate in the periplasm. Phosphatidate phosphatase (periplasmic, n-C12:0), no gene assigned.
- H2O + 1,2-ditetradec-7-enoyl-sn-glycerol 3-phosphate → 1,2-Diacyl-sn-glycerol (ditetradec-7-enoyl, n-C14:1) + Phosphate in the periplasm. Phosphatidate phosphatase (periplasmic, n-C14:1), no gene assigned.
- H2O + Phosphatidylglycerophosphate (dihexadecanoyl, n-C16:0) → Phosphatidylglycerol (dihexadecanoyl, n-C16:0) + Phosphate in the periplasm. Phosphatidylglycerol phosphate phosphatase (periplasm, n-C16:0) (EC 3.1.3.27), no gene assigned.
- 2 Phosphatidylglycerol (dihexadecanoyl, n-C16:0) ⇌ Cardiolipin (tetrahexadecanoyl, n-C16:0) + Glycerol in the periplasm. Cardiolipin synthase (periplasmic, n-C16:0), encoded by WP_083259745.1.
- Cardiolipin (tetrahexadecanoyl, n-C16:0) + H2O → H+ + 1,2-dihexadecanoyl-sn-glycerol 3-phosphate + Phosphatidylglycerol (dihexadecanoyl, n-C16:0) in the periplasm. Cardiolipin hydrolase (periplasm, n-C16:0), no gene assigned.
- H2O + 1,2-dihexadecanoyl-sn-glycerol 3-phosphate → 1,2-Diacyl-sn-glycerol (dihexadecanoyl, n-C16:0) + Phosphate in the periplasm. Phosphatidate phosphatase (periplasmic, n-C16:0) (EC 3.1.3.4), no gene assigned.
- H2O + Phosphatidylglycerol (dihexadecanoyl, n-C16:0) → 2-Acyl-sn-glycero-3-phosphoglycerol (n-C16:0) + H+ + Hexadecanoate (n-C16:0) in the periplasm. Phospholipase A1 (phosphatidylglycerol, n-C16:0) (periplasm), no gene assigned.
- 2 Phosphatidylglycerol (dihexadec-9-enoyl, n-C16:1) ⇌ Cardiolipin (tetrahexadec-9-enoyl, n-C16:1) + Glycerol in the periplasm. Cardiolipin synthase (periplasmic, n-C16:1), encoded by WP_083259745.1.
- Cardiolipin (tetrahexadec-9-enoyl, n-C16:1) + H2O → H+ + 1,2-dihexadec-9-enoyl-sn-glycerol 3-phosphate + Phosphatidylglycerol (dihexadec-9-enoyl, n-C16:1) in the periplasm. Cardiolipin hydrolase (periplasm, n-C16:1), no gene assigned.
- H2O + 1,2-dihexadec-9-enoyl-sn-glycerol 3-phosphate → 1,2-Diacyl-sn-glycerol (dihexadec-9-enoyl, n-C16:1) + Phosphate in the periplasm. Phosphatidate phosphatase (periplasmic, n-C16:1), no gene assigned.
- 2 Phosphatidylglycerol (dioctadec-11-enoyl, n-C18:1) ⇌ Cardiolipin (tetraoctadec-11-enoyl, n-C18:1) + Glycerol in the periplasm. Cardiolipin synthase (periplasmic, n-C18:1), encoded by WP_083259745.1.
- Cardiolipin (tetraoctadec-11-enoyl, n-C18:1) + H2O → H+ + 1,2-dioctadec-11-enoyl-sn-glycerol 3-phosphate + Phosphatidylglycerol (dioctadec-11-enoyl, n-C18:1) in the periplasm. Cardiolipin hydrolase (periplasm, n-C18:1), no gene assigned.
- H2O + 1,2-dioctadec-11-enoyl-sn-glycerol 3-phosphate → 1,2-Diacyl-sn-glycerol (dioctadec-11-enoyl, n-C18:1) + Phosphate in the periplasm. Phosphatidate phosphatase (periplasmic, n-C18:1), no gene assigned.
- H2O + Phosphatidylethanolamine (didodecanoyl, n-C12:0) → 2-Acyl-sn-glycero-3-phosphoethanolamine (n-C12:0) + Dodecanoate (n-C12:0) + H+ in the periplasm. Phospholipase A1 (phosphatidylethanolamine, n-C12:0) (periplasm), no gene assigned.
- H2O + Phosphatidylethanolamine (ditetradecanoyl, n-C14:0) → 2-Acyl-sn-glycero-3-phosphoethanolamine (n-C14:0) + H+ + Tetradecanoate (n-C14:0) in the periplasm. Phospholipase A1 (phosphatidylethanolamine, n-C14:0) (periplasm), no gene assigned.
- H2O + Phosphatidylethanolamine (ditetradec-7-enoyl, n-C14:1) → 2-Acyl-sn-glycero-3-phosphoethanolamine (n-C14:1) + H+ + Tetradecenoate (n-C14:1) in the periplasm. Phospholipase A1 (phosphatidylethanolamine, n-C14:1) (periplasm), no gene assigned.
- H2O + Phosphatidylethanolamine (dihexadecanoyl, n-C16:0) → 2-Acyl-sn-glycero-3-phosphoethanolamine (n-C16:0) + H+ + Hexadecanoate (n-C16:0) in the periplasm. Phospholipase A1 (phosphatidylethanolamine, n-C16:0) (periplasm) (EC 3.1.1.32), no gene assigned.
- H2O + Phosphatidylethanolamine (dihexadec-9enoyl, n-C16:1) → 2-Acyl-sn-glycero-3-phosphoethanolamine (n-C16:1) + H+ + Hexadecenoate (n-C16:1) in the periplasm. Phospholipase A1 (phosphatidylethanolamine, n-C16:1) (periplasm), no gene assigned.
- H2O + Phosphatidylethanolamine (dioctadecanoyl, n-C18:0) → 2-Acyl-sn-glycero-3-phosphoethanolamine (n-C18:0) + H+ + Octadecanoate (n-C18:0) in the periplasm. Phospholipase A1 (phosphatidylethanolamine, n-C18:0) (periplasm) (EC 3.1.1.32), no gene assigned.
- H2O + Phosphatidylethanolamine (dioctadec-11-enoyl, n-C18:1) → 2-Acyl-sn-glycero-3-phosphoethanolamine (n-C18:1) + H+ + Octadecenoate (n-C18:1) in the periplasm. Phospholipase A1 (phosphatidylethanolamine, n-C18:1) (periplasm), no gene assigned.
- H2O + Phosphatidylglycerol (didodecanoyl, n-C12:0) → 2-Acyl-sn-glycero-3-phosphoglycerol (n-C12:0) + Dodecanoate (n-C12:0) + H+ in the periplasm. Phospholipase A1 (phosphatidylglycerol, n-C12:0) (periplasm), no gene assigned.
- H2O + Phosphatidylglycerol (ditetradecanoyl, n-C14:0) → 2-Acyl-sn-glycero-3-phosphoglycerol (n-C14:0) + H+ + Tetradecanoate (n-C14:0) in the periplasm. Phospholipase A1 (phosphatidylglycerol, n-C14:0) (periplasm), no gene assigned.
- H2O + Phosphatidylglycerol (ditetradec-7-enoyl, n-C14:1) → 2-Acyl-sn-glycero-3-phosphoglycerol (n-C14:1) + H+ + Tetradecenoate (n-C14:1) in the periplasm. Phospholipase A1 (phosphatidylglycerol, n-C14:1) (periplasm), no gene assigned.

Subsystem: Glycerophospholipid metabolism